A KEGG organism pathway
Organism: Sinorhizobium meliloti 1021 (Prokaryotes > Bacteria > Alphaproteobacteria > Sinorhizobium)
Genes are placed on KEGG's reference pathway by orthology. The organism may not use every step.

Interactions and regulation (reference wiring, genes placed by orthology)
R-THMF is linked to SM_b21021 [lsrR] (relation type not given).
SM_b21021 [lsrR] represses expression of SM_b21019 [lsrA], SM_b21016 [lsrB], SM_b21018 [lsrC], SM_b21017 [lsrD], SM_b21023 [lsrG], SM_b21022 [lsrK] and SM_b21021 [lsrR].
SMc02175 [crp] induces expression of zur.
sinI is linked to sinR via N-Acyl-L-homoserine lactone.
sinR induces expression of sinI.

Genes
hfq (SMc01048): Probable RNA binding protein [K03666]
dhs (SMc00155): Probable phospho-2-dehydro-3-deoxyheptonate aldolase [K01626; EC 2.5.1.54]
SMc03984: Conserved hypothetical protein [K06998; EC 5.3.3.17]
SMc04271: Conserved hypothetical protein [K06998; EC 5.3.3.17]
SMa2325: Response regulator [K07667]
SMc03896: Putative transcription regulator [K07782]
SM_b21016: putative sugar ABC transporter [K10555]
SM_b21018: putative sugar ABC transporter permease protein [K10556]
SM_b21017: putative sugar ABC transporter permease protein [K10557]
SM_b21019: putative sugar ABC transporter ATP-binding protein [K10558]
SM_b21022: probable sugar kinase, probably EGGY family protein [K11216; EC 2.7.1.189]
SM_b21021: putative transcriptional regulator protein [K11531]
SM_b21023: hypothetical protein [K11530; EC 5.3.1.32]
SM_b20383: putative ABC transporter [K02055]
SM_b21273: ABC transporter, periplasmic solute-binding protein [K02055]
SMa0392: ABC transporter, periplasmic solute-binding protein [K02055]
SMa0799: ABC transporter, periplasmic solute-binding protein [K02055]
SMa1755: ABC transporter, periplasmic solute-binding protein [K02055]
SMa2209: ABC transporter, periplasmic solute-binding protein [K02055]
SMc01605: Putative periplasmic binding ABC transporter [K02055]
SMc01652: Putative putrescine and agmatine ABC transporter, periplasmic solute-binding component [K02055]
SMc01966: Putative spermidine/putrescine-binding periplasmic ABC transporter [K02055]
SM_b20381: putative ABC transporter permease protein [K02053]
SM_b21275: ABC transporter, permease [K02053]
SMa0396: ABC transporter, permease [K02053]
SMa0802: ABC transporter, permease [K02053]
SMa1751: ABC transporter, permease [K02053]
SMa2203: ABC transporter, permease [K02053]
SMc01607: Transport system permease [K02053]
SMc01655: Probable ABC transporter [K02053]
SMc01963: Spermidine/putrescine transport system permease [K02053]
SM_b20382: putative ABC transporter permease protein [K02054]
SM_b21274: ABC transporter, permease [K02054]
SMa0394: ABC transporter, permease [K02054]
SMa0800: ABC transporter, permease [K02054]
SMa1753: ABC transporter, permease [K02054]
SMa2205: ABC transporter, permease [K02054]
SMc01606: Transport system permease [K02054]
SMc01654: Putative putrescine and agmatine ABC transporter, permease component [K02054]
SMc01964: Putative spermidine/putrescine transport system permease ABC transporter [K02054]
SM_b20380: polyamine-transporting ATPase [K02052]
SMa0391: ABC transporter, ATP-binding protein [K02052]
SMa0803: ABC transporter, ATP-binding protein [K02052]
SMa1754: ABC transporter, ATP-binding protein [K02052]
SMa2207: ABC transporter, ATP-binding protein [K02052]
SMc01608: Putative ATP-binding ABC transporter [K02052]
SMc01653: Putative putrescine and agmatine ABC transporter, ATP-binding component [K02052]
SMc01965: Spermidine/putrescine ABC transporter ATP-binding subunit [K02052]
SM_b20568: ABC transporter, periplasmic solute-binding protein [K01999]
SMa0576: ABC transporter, periplasmic solute-binding protein [K01999]
SMc00078: Putative methionine ABC transporter, periplasmic solute-binding protein [K01999]
SMc00513: Putative amino acid-binding periplasmic protein [K01999]
livK (SMc01946): Putative leucine-specific binding protein precursor [K01999]
SMc02356: Putative branched chain amino acid binding periplasmic ABC transporter [K01999]
SMc03121: Putative methionine ABC transporter, periplasmic solute-binding component [K01999]
SM_b20787: ABC transporter, permease [K01997]
SMc00598: Putative branched-chain amino acid transport permease [K01997]
livH (SMc01951): Probable high-affinity branched-chain amino acid transport permease ABC transporter [K01997]
SMc02359: Putative high-affinity branched-chain amino acid transport permease ABC transporter [K01997]
SMc03118: Putative methionine ABC transporter, permease component [K01997]
SM_b20786: ABC transporter, permease [K01998]
livM (SMc01950): ABC-type branched-chain amino acid transport system, permease component [K01998]
SMc02360: Putative branched chain amino acid transport system permease ABC transporter [K01998]
SMc03117: Putative methionine ABC transporter, permease component [K01998]
SM_b20785: ABC transporter, ATP-binding protein [K01995]
livG (SMc01949): Probable high-affinity branched-chain amino acid transport ATP-binding ABC transporter [K01995]
SMc02357: Putative high-affinity branched-chain amino acid transport ATP-binding ABC transporter [K01995]
SMc03120: Putative methionine ABC transporter, ATP-binding component [K01995]
SM_b20784: putative branched-chain amino acid uptake ABC transporter ATP-binding protein [K01996]
livF (SMc01948): Probable high-affinity branched-chain amino acid transport ATP-binding ABC transporter [K01996]
SMc02358: Putative high-affinity branched-chain amino acid transport ATP-binding ABC transporter [K01996]
SMc03119: Putative methionine ABC transporter, ATP-binding component [K01996]
SM_b21239: putative pectate lysase, possibly truncated due to chromosomal point mutation or sequencing artefact protein [K01728; EC 4.2.2.2]
fadD (SMc02162): Long-chain-fatty-acid-CoA ligase [K01897; EC 6.2.1.3]
SMc02175: Putative cAMP-binding protein-catabolite gene activator [K10914]
zur (SMc04242): Putative zinc uptake regulation protein [K09823]
ribD (SMc01772): Probable riboflavin biosynthesis protein (deaminase/reductase) [K11752; EC 3.5.4.26, 1.1.1.193]
sinI (SMc00168): N-acyl-L-homoserine lactone synthetase [K22968; EC 2.3.1.184]
sinR (SMc00170): Quorum sensing system, AHL autoinducer-binding, luxR family, regulator of sinI [K19733]
SM_b21196: ABC transporter, periplasmic solute-binding protein [K15580]
SM_b21197: ABC transporter, permease [K15581]
SM_b21198: ABC transporter, permease [K15582]
SM_b21199: ABC transporter, ATP-binding protein [K10823, K15583]
SM_b20108: putative ABC transporter periplasmic oligopeptide-binding protein [K02035]
SM_b20144: ABC transporter, periplasmic solute-binding protein [K02035]
SM_b20476: putative ABC transporter periplasmic dipeptide-binding protein [K02035]
SM_b21037: putative oligopeptidemurein peptide ABC transporter periplasmic solute-binding protein precursor [K02035]
orf23 (SM_b21215): putative dipeptide uptake ABC transporter periplasmic solute-binding protein precursor [K02035]
SM_b21261: putative mureinpeptideoligopeptide ABC transporter periplasmic solute-binding protein precursor [K02035]
SMa0104: ABC transporter, periplasmic solute-binding protein [K02035]
SMa0302: ABC transporter, periplasmic solute-binding protein [K02035]
SMa0466: ABC transporter, periplasmic solute-binding protein [K02035]
SMa1375: ABC transporter, periplasmic solute-binding protein [K02035]
SMa1379: ABC transporter, periplasmic solute-binding protein [K02035]
SMa1438: ABC transporter, periplasmic solute-binding protein [K02035]
SMa1651: ABC transporter, periplasmic solute-binding protein [K02035]
SMa1860: ABC transporter, periplasmic solute-binding protein [K02035]
SMa2075: ABC transporter, periplasmic solute-binding protein [K02035]
SMc00951: Periplasmic solute-binding protein [K02035]
dppA2 (SMc01525): Putative dipeptide binding periplasmic protein [K02035]
prbA (SMc01642): ABC transporter, periplasmic solute-binding protein, mediates the uptake of proline betaine at both high and low osmolarities [K02035]
SMc01647: Probable ABC transporter [K02035]
SMc02025: Periplasmic dipeptide transport protein precursor [K02035]
SMc02415: Putative allantoin ABC transporter, periplasmic solute-binding component [K02035]
SMc02417: Putative allantoin and other purine derivative ABC transporter, periplasmic solute-binding component [K02035]
SMc03124: Putative arginine ABC transporter, periplasmic solute-binding component [K02035]
SMc03269: Periplasmic dipeptide transport protein precursor [K02035]
SMc04037: Putative amino acid or peptide ABC transporter, periplasmic solute-binding component [K02035]
SMc04293: Putative peptide-binding periplasmic ABC transporter [K02035]
SM_b20109: putative oligopeptide ABC transporter permease protein [K02033]
SM_b20143: ABC transporter, permease [K02033]
SM_b20477: putative didpeptide ABC transporter permease protein [K02033]
SM_b21038: putative oligopeptidemurein peptide ABC transporter permease protein [K02033]
SM_b21262: putative mureinpeptideoligopeptide ABC transporter permease protein [K02033]
SMa0105: ABC transporter, permease [K02033]
SMa0300: ABC transporter, permease [K02033]
SMa0467: ABC transporter, permease [K02033]
SMa1373: ABC transporter, permease [K02033]
SMa1437: ABC transporter, permease [K02033]
SMa1650: ABC transporter, permease [K02033]
SMa1862: ABC transporter permease [K02033]
SMa2085: ABC transporter, permease [K02033]
dppB2 (SMc01526): Putative dipeptide transport system permease ABC transporter [K02033]
prbB (SMc01643): PrbB ABC transporter permease, mediates the uptake of proline betaine at both high and low osmolarities [K02033]
SMc02029: Dipeptide transport system permease [K02033]
SMc02418: Putative allantoin and other purine derivative ABC transporter, periplasmic solute-binding component [K02033]
SMc03127: Putative arginine ABC transporter, permease component [K02033]
SMc03754: Peptide ABC transporter permease [K02033]
SMc04034: Putative amino acid or peptide ABC transporter, permease component [K02033]
SMc04294: Putative peptide ABC transporter [K02033]
SM_b20110: putative oligopeptide ABC transporter permease protein [K02034]
SM_b20142: ABC transporter, permease [K02034]
SM_b20478: putative dipeptide ABC transporter permease and ATP-binding protein [K02031]
SM_b21039: putative oligopeptidemurein peptide ABC transporter permease protein [K02034]
SM_b21263: putative mureinpeptideoligopeptide ABC transporter permease protein [K02034]
SMa0106: ABC transporter, permease [K02034]
SMa0299: ABC transporter, permease [K02034]
SMa0469: ABC transporter, permease [K02034]
SMa1374: ABC transporter, permease [K02034]
SMa1435: ABC transporter, permease [K02034]
SMa1649: ABC transporter, permease [K02034]
SMa1863: ABC transporter, permease [K02034]
SMa2083: ABC transporter, permease [K02034]
dppC2 (SMc01527): Putative dipeptide transport system permease ABC transporter [K02034]
prbC (SMc01644): PrbC ABC transporter permease, mediates the uptake of proline betaine at both high and low osmolarities [K02034]
SMc02028: Dipeptide transport system permease [K02034]
SMc02419: Putative allantoin and other purine derivative ABC transporter, permease component [K02034]
SMc03128: Putative amino acid ABC transporter, permease component [K02034]
SMc03272: Dipeptide transport system permease [K02034]
SMc04035: Putative amino acid or peptide ABC transporter, permease component [K02034]
SMc04295: Putative oligopeptide ABC transporter [K02034]
SM_b20111: putative oligopeptide ABC transporter ATP-binding protein [K02031]
SM_b20141: ABC transporter, ATP-binding protein [K02031]
SM_b21040: putative oligopeptidemurein peptide ABC transporter ATP-binding protein [K02031]
SM_b21260: putative mureinpeptideoligopeptide ABC transporter ATP-binding protein [K02031]
SMa0108: ABC transporter, ATP-binding protein [K02031]
SMa0298: ABC transporter, ATP-binding protein [K02031]
SMa0470: ABC transporter, ATP-binding protein [K02031]
SMa1365: hypothetical protein [K02031]
SMa1371: ABC transporter, ATP-binding protein [K02031]
SMa1434: ABC transporter, ATP-binding protein [K02031]
SMa1647: ABC transporter, ATP-binding protein [K02031]
SMa1864: ABC transporter, ATP-binding protein [K02031]
SMa2081: ABC transporter, ATP-binding protein [K02031]
dppD2 (SMc01528): Putative dipeptide transport ATP-binding ABC transporter [K02031]
prbD (SMc01645): PrbD ABC transporter ATP-binding protein, mediates the uptake of proline betaine at both high and low osmolarities [K02031]
SMc02027: Dipeptide ABC transporter ATP-binding protein [K02031]
SMc02423: Putative allantoin and other purine derivative ABC transporter, ATP-binding component [K02031]
SMc03125: Putative arginine ABC transporter, ATP-binding component [K02031]
SMc03268: Peptide transport ATP-binding protein [K02031]
SMc04036: Putative amino acid or peptide ABC transporter, ATP-binding component [K02031]
SMc04288: Putative peptide transport ATP-binding ABC transporter [K02031]
SM_b20479: putative dipeptide ABC transporter ATP-binding protein [K02032]
SMa0110: ABC transporter, ATP-binding protein [K02032]
SMa1370: ABC transporter, ATP-binding protein [K02032]
SMa1646: ABC transporter, ATP-binding protein [K02032]
SMa2079: ABC transporter, ATP-binding protein [K02032]
dppF2 (SMc01529): Putative dipeptide transport ATP-binding ABC transporter [K02032]
SMc02424: Putative allantoin and other purine derivative ABC transporter, ATP-binding component [K02032]
SMc03126: Putative arginine ABC transporter, ATP-binding component [K02032]
SMc01721: Putative inner-membrane transmembrane protein [K03217]
secD1 (SMc02057): Putative protein-export membrane protein [K12257]
secD2 (SMc02265): Putative protein-export membrane protein [K12257]
secE (SMc01323): Putative preprotein translocase SecE subunit transmembrane [K03073]
SMc01024: Hypothetical transmembrane protein [K03075]
secY (SMc01289): Preprotein translocase subunit SecY [K03076]
SMc02058: Probable YajC protein [K03210]
secA (SMc04458): Probable preprotein translocase SecA subunit [K03070; EC 7.4.2.8]
ftsY (SMc03854): Putative cell division protein [K03110]
secB (SMc02788): Probable protein-export [K03071]
ffh (SMc03857): Probable signal recognition particle protein (fifty-four homolog) [K03106; EC 3.6.5.4]

Name of this pathway: Quorum sensing - Sinorhizobium meliloti 1021
KEGG pathway sme02024
Class: Cellular Processes > Cellular community - prokaryotes
